A KEGG organism pathway
Organism: Thauera humireducens SgZ-1 (Prokaryotes > Bacteria > Betaproteobacteria > Thauera)
Projected from a reference pathway through KEGG orthologs, so not all of it need apply to this organism.

## Genes
* AC731_006725: ribonuclease III [K03685; EC 3.1.26.3]
* AC731_003165: oligoribonuclease [K13288; EC 3.1.-.-]

Name of this pathway: Ribosome biogenesis in eukaryotes - Thauera humireducens SgZ-1
KEGG pathway thu03008
Class: Genetic Information Processing > Translation
